Pathway: Monobactam biosynthesis - Escherichia coli B REL606
KEGG pathway ebr00261
Organism: Escherichia coli B REL606 (Prokaryotes > Bacteria > Enterobacteria > Escherichia)
Genes are placed on KEGG's reference pathway by orthology. The organism may not use every step.
Class: Metabolism > Biosynthesis of other secondary metabolites

## Reactions
- L-Aspartate => 4-Phospho-L-aspartate. ATP + L-Aspartate <=> ADP + 4-Phospho-L-aspartate (R00480, EC 2.7.2.4). Catalysed by aspartate kinase: lysC (ECB_03896); bifunctional aspartokinase / homoserine dehydrogenase 1: thrA (ECB_00002); bifunctional aspartokinase / homoserine dehydrogenase 2: metL (ECB_03826).
- Sulfate => Adenylyl sulfate. ATP + Sulfate <=> Diphosphate + Adenylyl sulfate (R00529, EC 2.7.7.4). Catalysed by sulfate adenylyltransferase subunit 1: cysN (ECB_02601); sulfate adenylyltransferase subunit 2: cysD (ECB_02602).
- Pyruvate + L-Aspartate 4-semialdehyde => (2S,4S)-4-Hydroxy-2,3,4,5-tetrahydrodipicolinate. L-Aspartate 4-semialdehyde + Pyruvate <=> (2S,4S)-4-Hydroxy-2,3,4,5-tetrahydrodipicolinate + H2O (R10147, EC 4.3.3.7). Catalysed by 4-hydroxy-tetrahydrodipicolinate synthase: dapA (ECB_02370).
- (2S,4S)-4-Hydroxy-2,3,4,5-tetrahydrodipicolinate => 2,3,4,5-Tetrahydrodipicolinate. 2,3,4,5-Tetrahydrodipicolinate + NAD+ + H2O <=> (2S,4S)-4-Hydroxy-2,3,4,5-tetrahydrodipicolinate + NADH + H+ (R04198, EC 1.17.1.8). Catalysed by 4-hydroxy-tetrahydrodipicolinate reductase: dapB (ECB_00035).
- (2S,4S)-4-Hydroxy-2,3,4,5-tetrahydrodipicolinate => 2,3,4,5-Tetrahydrodipicolinate. 2,3,4,5-Tetrahydrodipicolinate + NADP+ + H2O <=> (2S,4S)-4-Hydroxy-2,3,4,5-tetrahydrodipicolinate + NADPH + H+ (R04199, EC 1.17.1.8). Catalysed by 4-hydroxy-tetrahydrodipicolinate reductase: dapB.

## Other genes on the map
- asd (ECB_03285): aspartate-semialdehyde dehydrogenase [K00133; EC 1.2.1.11]
